One subsystem of bin25.fa_assembly.RAST.mdl (vicru93/Community-scale-metabolic-modelling-in-AD), a genome-scale metabolic model of an organism or community that the file does not name: 26 reactions and 35 genes.
The model file names no subsystems; reactions are grouped by the subsystem or pathway that their identifiers have in BiGG, VMH, KEGG or MetaCyc, so a group may be only a fragment of its pathway.

- ATP + CMP + H+ <=> ADP + CDP in the cytosol. ATP:CMP phosphotransferase (EC 2.7.4.14, 2.7.4.25), encoded by bin25.fa_assembly.RAST.CDS.1161_mRNA and bin25.fa_assembly.RAST.CDS.264 and bin25.fa_assembly.RAST.CDS.1161 and bin25.fa_assembly.RAST.CDS.264_mRNA. Rhea 11603, 11601; KEGG R00512; MetaNetX MNXR97047.
- CDP + trdrd => H2O + dCDP + trdox in the cytosol. 2'-Deoxycytidine diphosphate:oxidized-thioredoxin 2'-oxidoreductase (EC 1.17.4.1), no gene assigned. Rhea 28041, 28040; KEGG R02024; MetaNetX MNXR104064.
- ATP + H+ + dCMP <=> ADP + dCDP in the cytosol. ATP:dCMP phosphotransferase (EC 2.7.4.14, 2.7.4.25), encoded by bin25.fa_assembly.RAST.CDS.1161_mRNA and bin25.fa_assembly.RAST.CDS.264 and bin25.fa_assembly.RAST.CDS.1161 and bin25.fa_assembly.RAST.CDS.264_mRNA. Rhea 25097, 25095; KEGG R01665; MetaNetX MNXR97053.
- NADPH + H+ + trdox <=> NADP + trdrd in the cytosol. NADPH:oxidized-thioredoxin oxidoreductase (EC 1.8.1.9, 1.6.4.5), encoded by bin25.fa_assembly.RAST.CDS.80_mRNA and bin25.fa_assembly.RAST.CDS.1356_mRNA and bin25.fa_assembly.RAST.CDS.80 and bin25.fa_assembly.RAST.CDS.1356. Rhea 20348; KEGG R02016; MetaNetX MNXR104766.
- CTP + trdrd => H2O + dCTP + trdox in the cytosol. 2'-Deoxyuridine 5'-triphosphate:oxydized-thioredoxin 2'-oxidoreductase (EC 1.17.4.2), no gene assigned. KEGG R02022; MetaNetX MNXR104076.
- ATP + CDP => ADP + CTP in the cytosol. ATP:CDP phosphotransferase (EC 2.7.4.6), no gene assigned. Rhea 25240, 25238; KEGG R00570; MetaNetX MNXR101936.
- H2O + dCMP => Phosphate + Deoxycytidine in the cytosol. 2'-Deoxycytidine 5'-monophosphate phosphohydrolase (EC 3.1.3.5, 3.1.3.-), encoded by bin25.fa_assembly.RAST.CDS.744_mRNA and bin25.fa_assembly.RAST.CDS.744. Rhea 29366, 29364; KEGG R01664; MetaNetX MNXR102033.
- H2O + H+ + dCMP => NH3 + dUMP in the cytosol. dCMP aminohydrolase (EC 3.5.4.12), encoded by bin25.fa_assembly.RAST.CDS.1524_mRNA and bin25.fa_assembly.RAST.CDS.1524. Rhea 22925, 22927; KEGG R01663; MetaNetX MNXR97185.
- H2O + dUMP => Phosphate + Deoxyuridine in the cytosol. 2'-Deoxyuridine 5'-monophosphate phosphohydrolase (EC 3.1.3.5), encoded by bin25.fa_assembly.RAST.CDS.744_mRNA and bin25.fa_assembly.RAST.CDS.744. Rhea 29358; KEGG R02102; MetaNetX MNXR102028.
- 5-10-Methylenetetrahydrofolate + dUMP => dTMP + Dihydrofolate in the cytosol. 5,10-Methylenetetrahydrofolate:dUMP C-methyltransferase (EC 2.1.1.45), encoded by bin25.fa_assembly.RAST.CDS.1230 and bin25.fa_assembly.RAST.CDS.667 and bin25.fa_assembly.RAST.CDS.1230_mRNA and bin25.fa_assembly.RAST.CDS.667_mRNA. Rhea 12107, 12105; KEGG R02101; MetaNetX MNXR141921, MNXR104889.
- H2O + dTMP => Phosphate + Thymidine in the cytosol. Thymidylate 5'-phosphohydrolase (EC 3.1.3.5, 3.1.3.35), encoded by bin25.fa_assembly.RAST.CDS.744_mRNA and bin25.fa_assembly.RAST.CDS.744. Rhea 11083; KEGG R01569; MetaNetX MNXR102035.
- ATP + H+ + dTMP => ADP + dTDP in the cytosol. ATP:dTMP phosphotransferase (EC 2.7.4.13, 2.7.4.12, 2.7.4.9), no gene assigned. Rhea 13518, 13520; KEGG R02094; MetaNetX MNXR97804.
- dTDP + ATP => ADP + TTP in the cytosol. ATP:dTDP phosphotransferase (EC 2.7.4.6), no gene assigned. Rhea 27683, 27685; KEGG R02093; MetaNetX MNXR101937, MNXR141917.
- H2O + CMP => Phosphate + Cytidine in the cytosol. Cytidine-5'-monophosphate phosphohydrolase (EC 3.1.3.91, 3.1.3.5), encoded by bin25.fa_assembly.RAST.CDS.744_mRNA and bin25.fa_assembly.RAST.CDS.744. Rhea 29368, 29370; KEGG R00511; MetaNetX MNXR102034.
- H2O + 2 ATP + L-Glutamine + H2CO3 => 2 ADP + Phosphate + L-Glutamate + 2 H+ + Carbamoylphosphate in the cytosol. hydrogen-carbonate:L-glutamine amido-ligase (ADP-forming, carbamate-phosphorylating) (EC 6.3.5.5), encoded by bin25.fa_assembly.RAST.CDS.600 and bin25.fa_assembly.RAST.CDS.723_mRNA and bin25.fa_assembly.RAST.CDS.1275_mRNA and bin25.fa_assembly.RAST.CDS.1275 and bin25.fa_assembly.RAST.CDS.1276 and bin25.fa_assembly.RAST.CDS.600_mRNA and bin25.fa_assembly.RAST.CDS.723 and bin25.fa_assembly.RAST.CDS.1276_mRNA. Rhea 18636, 18634; KEGG R00575; MetaNetX MNXR96485.
- L-Aspartate + Carbamoylphosphate => Phosphate + H+ + N-Carbamoyl-L-aspartate in the cytosol. Carbamoyl-phosphate:L-aspartate carbamoyltransferase (EC 2.1.3.2), encoded by (bin25.fa_assembly.RAST.CDS.1104 and bin25.fa_assembly.RAST.CDS.1104_mRNA and bin25.fa_assembly.RAST.CDS.2077 and bin25.fa_assembly.RAST.CDS.2077_mRNA) or (bin25.fa_assembly.RAST.CDS.1105_mRNA and bin25.fa_assembly.RAST.CDS.1105). Rhea 20016; KEGG R01397; MetaNetX MNXR96080.
- H+ + N-Carbamoyl-L-aspartate => S-Dihydroorotate + H2O in the cytosol. (S)-Dihydroorotate amidohydrolase (EC 3.5.2.3), no gene assigned. Rhea 24299; KEGG R01993; MetaNetX MNXR97428.
- NAD + S-Dihydroorotate => NADH + H+ + Orotate in the cytosol. (S)-dihydroorotate:NAD+ oxidoreductase (EC 1.3.1.14, 1.3.3.2), no gene assigned. Rhea 13516; KEGG R01869; MetaNetX MNXR97424.
- Orotate + PRPP => PPi + H+ + Orotidylic acid in the cytosol. Orotidine-5'-phosphate:diphosphate phospho-alpha-D-ribosyl-transferase (EC 2.4.2.10), no gene assigned. Rhea 10383; KEGG R01870; MetaNetX MNXR102231.
- Orotidylic acid + H+ => CO2 + UMP in the cytosol. orotidine-5'-phosphate carboxy-lyase (UMP-forming) (EC 4.1.1.23), no gene assigned. Rhea 11597, 11599; KEGG R00965; MetaNetX MNXR102190.
- H2O + UMP => Phosphate + Uridine in the cytosol. Uridine 5'-monophosphate phosphohydrolase (EC 3.1.3.5), encoded by bin25.fa_assembly.RAST.CDS.744_mRNA and bin25.fa_assembly.RAST.CDS.744. Rhea 29362; KEGG R00963; MetaNetX MNXR102032.
- ATP + H+ + UMP <=> ADP + UDP in the cytosol. ATP:UMP phosphotransferase (EC 2.7.4.14, 2.7.4.4, 2.7.4.22), encoded by bin25.fa_assembly.RAST.CDS.829. Rhea 24403, 24401; KEGG R00158; MetaNetX MNXR105118.
- H2O + dUTP => PPi + 2 H+ + dUMP in the cytosol. dUTP nucleotidohydrolase (EC 3.6.1.23, 3.6.1.19), encoded by bin25.fa_assembly.RAST.CDS.47 and bin25.fa_assembly.RAST.CDS.47_mRNA. Rhea 10251, 10249; KEGG R02100; MetaNetX MNXR97822.
- ATP + UDP => ADP + UTP in the cytosol. ATP:UDP phosphotransferase (EC 2.7.4.6), no gene assigned. Rhea 25099, 25101; KEGG R00156; MetaNetX MNXR101935.
- H2O + ATP + L-Glutamine + UTP => ADP + Phosphate + L-Glutamate + CTP + 2 H+ in the cytosol. UTP:L-glutamine amido-ligase (ADP-forming) (EC 6.3.4.2), encoded by bin25.fa_assembly.RAST.CDS.1335 and bin25.fa_assembly.RAST.CDS.1335_mRNA. Rhea 26427, 26429; KEGG R00573; MetaNetX MNXR96945.
- ATP + NH3 + UTP => ADP + Phosphate + CTP + 2 H+ in the cytosol. UTP:ammonia ligase(ADP-forming) (EC 6.3.4.2), encoded by bin25.fa_assembly.RAST.CDS.1335 and bin25.fa_assembly.RAST.CDS.1335_mRNA. Rhea 16600, 16598; KEGG R00571; MetaNetX MNXR96944.

Genes: bin25.fa_assembly.RAST.CDS.1161_mRNA, bin25.fa_assembly.RAST.CDS.264, bin25.fa_assembly.RAST.CDS.1161, bin25.fa_assembly.RAST.CDS.264_mRNA, bin25.fa_assembly.RAST.CDS.744_mRNA, bin25.fa_assembly.RAST.CDS.744, bin25.fa_assembly.RAST.CDS.1524_mRNA, bin25.fa_assembly.RAST.CDS.1524, bin25.fa_assembly.RAST.CDS.1335, bin25.fa_assembly.RAST.CDS.1335_mRNA, bin25.fa_assembly.RAST.CDS.1104, bin25.fa_assembly.RAST.CDS.1104_mRNA, bin25.fa_assembly.RAST.CDS.2077, bin25.fa_assembly.RAST.CDS.2077_mRNA, bin25.fa_assembly.RAST.CDS.1105_mRNA, bin25.fa_assembly.RAST.CDS.1105, bin25.fa_assembly.RAST.CDS.600, bin25.fa_assembly.RAST.CDS.723_mRNA, bin25.fa_assembly.RAST.CDS.1275_mRNA, bin25.fa_assembly.RAST.CDS.1275, bin25.fa_assembly.RAST.CDS.1276, bin25.fa_assembly.RAST.CDS.600_mRNA, bin25.fa_assembly.RAST.CDS.723, bin25.fa_assembly.RAST.CDS.1276_mRNA, bin25.fa_assembly.RAST.CDS.829, bin25.fa_assembly.RAST.CDS.47, bin25.fa_assembly.RAST.CDS.47_mRNA, bin25.fa_assembly.RAST.CDS.80_mRNA, bin25.fa_assembly.RAST.CDS.1356_mRNA, bin25.fa_assembly.RAST.CDS.80, bin25.fa_assembly.RAST.CDS.1356, bin25.fa_assembly.RAST.CDS.1230, bin25.fa_assembly.RAST.CDS.667, bin25.fa_assembly.RAST.CDS.1230_mRNA, bin25.fa_assembly.RAST.CDS.667_mRNA

Subsystem: Pyrimidine metabolism